Path2Models BMID000000140395: Phenylalanine metabolism
Organism: Xylanimonas cellulosilytica (strain DSM 15894 / CECT 5975 / LMG 20990 / XIL07)
16 reactions and 17 genes.
The model assigns no subsystems; reactions are grouped by the KEGG pathway of their KEGG reaction, so a group may be only a fragment of its pathway. Arrows are two-way because the pipeline did not curate directions.

1. L-Phenylalanine:2-oxoglutarate aminotransferase (MNXR32168_i), EC 2.6.1.1, 2.6.1.24, 2.6.1.42, 2.6.1.5, 2.6.1.57, 2.6.1.58, 2.6.1.60, 2.6.1.7, 2.6.1.9
   2-oxoglutarate + L-phenylalanine <-> keto-phenylpyruvate + L-glutamate  (intracellular)
   Genes: Xcel_1307 or Xcel_3224

2. L-phenylalanine:NAD+ oxidoreductase (deaminating) (MNXR7121_i), EC 1.4.1.20, 1.4.1.9
   H2O + NAD(+) + L-phenylalanine <-> H(+) + NADH(2-) + NH4(+) + keto-phenylpyruvate  (intracellular)
   Genes: Xcel_1307 or Xcel_3224

3. trans-cinnamate,NADH:oxygen oxidoreductase (2,3-hydroxylating) (MNXR1169_i), EC 1.14.12.19
   H(+) + NADH(2-) + dioxygen + (2E)-3-phenylprop-2-enoate <-> (2E)-3-(cis-5,6-dihydroxycyclohexa-1,3-dien-1-yl)prop-2-enoate + NAD(+)  (intracellular)
   Genes: Xcel_1359

4. 3-phenylpropanoate,NADH:oxygen oxidoreductase (2,3-hydroxylating) (MNXR4410_i), EC 1.14.12.19
   H(+) + NADH(2-) + 3-phenylpropionate + dioxygen <-> 3-(cis-5,6-dihydroxycyclohexa-1,3-dienyl)propanoate + NAD(+)  (intracellular)
   Genes: Xcel_1359

5. acetaldehyde:NAD+ oxidoreductase (CoA-acetylating) (MNXR353_i), EC 1.2.1.10
   H(+) + NADH(2-) + acetyl-CoA(4-) <-> CoA + acetaldehyde + NAD(+)  (intracellular)
   Genes: Xcel_2405 or MetaCyc_GHA2_707_MONOMER or MetaCyc_GHA2_931_MONOMER or MetaCyc_GHA2_1254_MONOMER or MetaCyc_GHA2_2666_MONOMER

6. Phenylacetaldehyde:NAD+ oxidoreductase (MNXR652_i), EC 1.2.1.39, 1.2.1.5
   H2O + phenylacetaldehyde + NAD(+) <-> 2 H(+) + NADH(2-) + phenylacetate  (intracellular)
   Genes: MetaCyc_GHA2_1254_MONOMER

7. (S)-3-hydroxyacyl-CoA:NAD+ oxidoreductase (MNXR60328_i), EC 1.1.1.157, 1.1.1.35
   H(+) + NADH(2-) + 3-oxoadipyl-CoA(5-) <-> 3-hydroxyadipyl-CoA + NAD(+)  (intracellular)
   Genes: MetaCyc_GHA2_1930_MONOMER

8. Phenylethylalcohol:NAD+ oxidoreductase (MNXR15084_i), EC 1.1.1.1, 1.1.1.90
   H(+) + NADH(2-) + phenylacetaldehyde <-> 2-phenylethanol + NAD(+)  (intracellular)
   Genes: MetaCyc_GHA2_905_MONOMER

9. 2-phenylacetamide amidohydrolase (MNXR706_i), EC 3.5.1.4
   H(+) + H2O + 2-phenylacetamide <-> H(+) + NH4(+) + phenylacetate  (intracellular)
   Genes: Xcel_3117

10. Phenethylamine:oxygen oxidoreductase (deaminating) (MNXR4149_i), EC 1.4.3.21, 1.4.3.22, 1.4.3.4, 1.4.3.6
   H2O + dioxygen + phenylethylamine <-> NH4(+) + hydrogen peroxide + phenylacetaldehyde  (intracellular)
   Genes: Xcel_3066 or Xcel_0068 or MetaCyc_GHA2_3121_MONOMER

11. L-Phenylalanine:oxygen oxidoreductase (deaminating) (MNXR10200_i), EC 1.4.3.2
   H2O + dioxygen + L-phenylalanine <-> NH4(+) + keto-phenylpyruvate + hydrogen peroxide  (intracellular)
   Genes: Xcel_1307 or Xcel_3224

12. L-phenylalanine:pyruvate aminotransferase (MNXR8072_i), EC 2.6.1.58
   pyruvate + L-phenylalanine <-> keto-phenylpyruvate + L-alanine zwitterion  (intracellular)
   Genes: Xcel_1307 or Xcel_3224

13. L-Phenylalanine:oxygen 2-oxidoreductase (decarboxylating) (MNXR59176_i), EC 1.11.1.21, 1.11.1.7
   dioxygen + L-phenylalanine <-> CO(2) + 2-phenylacetamide  (intracellular)
   Genes: Xcel_3312

14. L-phenylalanine carboxy-lyase (phenylethylamine-forming) (MNXR4257_i), EC 4.1.1.28, 4.1.1.53
   H(+) + L-phenylalanine <-> CO(2) + phenylethylamine  (intracellular)

15. Succinyl-CoA:acetyl-CoA C-acyltransferase (MNXR209_i), EC 2.3.1.-, 2.3.1.16, 2.3.1.174
   CoA + 3-oxoadipyl-CoA(5-) <-> acetyl-CoA(4-) + succinyl-CoA(5-)  (intracellular)
   Genes: Xcel_1892

16. N-Benzoylglycine amidohydrolase (MNXR3787_i), EC 3.5.1.32
   benzoate + glycine <-> N-benzoylglycine + H2O  (intracellular)
   Genes: MetaCyc_GHA2_1011_MONOMER

Genes: Xcel_3066, Xcel_0068, MetaCyc_GHA2_3121_MONOMER, Xcel_1307, Xcel_3224, Xcel_3117, Xcel_1359, Xcel_3312, Xcel_1892, Xcel_2405, MetaCyc_GHA2_707_MONOMER, MetaCyc_GHA2_931_MONOMER, MetaCyc_GHA2_1254_MONOMER, MetaCyc_GHA2_2666_MONOMER, MetaCyc_GHA2_1930_MONOMER, MetaCyc_GHA2_905_MONOMER, MetaCyc_GHA2_1011_MONOMER